One subsystem of Bradyrhizobium_japonicum_USDA_110_SEED_model (yw595/SEED), a genome-scale metabolic model of Bradyrhizobium diazoefficiens USDA 110: 15 reactions and 20 genes.

- NAD + L-Malate <=> NADH + Oxaloacetate + H+ in the cytosol. (S)-malate:NAD+ oxidoreductase (EC 1.1.1.299, 1.1.1.37), encoded by peg.456.
- H2O + Acetyl-CoA + Oxaloacetate => CoA + H+ + Citrate in the cytosol. Citrate oxaloacetate-lyase ((pro-3S)-CH2COO- -> acetyl-CoA) (EC 2.3.3.3), encoded by (peg.183) or (peg.4839) or (peg.6374).
- Citrate <=> Isocitrate in the cytosol. citrate hydro-lyase (EC 4.2.1.3), encoded by peg.466.
- NADP + Isocitrate <=> NADPH + H+ + Oxalosuccinate in the cytosol. Isocitrate:NADP+ oxidoreductase (decarboxylating) (EC 1.1.1.42), encoded by peg.5747.
- H+ + Oxalosuccinate => CO2 + 2-Oxoglutarate in the cytosol. Oxalosuccinate:NADP+ oxidoreductase (decarboxylating) (EC 1.1.1.42), encoded by peg.5747.
- CO2 + H+ + Succinyl-CoA + Reducedferredoxin <=> CoA + 2-Oxoglutarate + Oxidizedferredoxin in the cytosol. 2-oxoglutarate synthase (rev) (EC 1.2.7.3), encoded by peg.6743 and peg.6744.
- 2-Oxoglutarate + TPP + H+ => CO2 + 3-Carboxy-1-hydroxypropyl-ThPP in the cytosol. 2-Oxoglutarate:Thiamin diphosphate 2-oxidoreductase(decarboxylating (EC 1.2.4.2), encoded by peg.452.
- Lipoamide + 3-Carboxy-1-hydroxypropyl-ThPP <=> TPP + S-Succinyldihydrolipoamide in the cytosol. 3-Carboxy-1-hydroxypropyl-ThPP:lipoamde (EC 1.2.4.2), encoded by peg.452.
- Succinyl-CoA + Dihydrolipoamide <=> CoA + S-Succinyldihydrolipoamide in the cytosol. succinyl-CoA:enzyme N6-(dihydrolipoyl)lysine S-succinyltransferase (EC 2.3.1.61), encoded by peg.451.
- Isocitrate <=> H2O + cis-Aconitate in the cytosol. isocitrate hydro-lyase (EC 4.2.1.3), encoded by peg.466.
- Citrate <=> H2O + cis-Aconitate in the cytosol. citrate hydro-lyase (EC 4.2.1.3), encoded by peg.466.
- FAD + L-Malate <=> Oxaloacetate + FADH2 in the cytosol. (S)-Malate:(acceptor) oxidoreductase (EC 1.1.99.16), encoded by peg.284.
- L-Malate <=> H2O + Fumarate in the cytosol. (S)-Malate hydro-lyase (EC 4.2.1.2), encoded by (peg.286) or (peg.5796) or (peg.6519).
- ATP + CoA + Succinate <=> ADP + Phosphate + Succinyl-CoA in the cytosol. Succinate:CoA ligase (ADP-forming) (EC 6.2.1.5), encoded by peg.453 and peg.455.
- NAD + Dihydrolipoamide <=> NADH + H+ + Lipoamide in the cytosol. Dihydrolipoamide:NAD+ oxidoreductase (EC 1.8.1.4), encoded by (peg.3722) or (peg.449) or (peg.4778) or (peg.6334).

Subsystem: TCA Cycle